One subsystem of EMBL GEMs Providencia sneebia DSM 19967, a genome-scale metabolic model of Providencia sneebia DSM 19967: 58 reactions and 46 genes.
The model file names no subsystems; reactions are grouped by the subsystem or pathway that their identifiers have in BiGG, VMH, KEGG or MetaCyc, so a group may be only a fragment of its pathway.

reaction | equation | compartment | EC | gene rule | PMID
Enterobacterial common antigen transferase (flippase, cytoplasm to periplasm) | Undecaprenyl-diphospho N-acetylglucosamine-N-acetylmannosaminuronate-N-acetamido-4,6-dideoxy-D-galactose [cytosol] -> Undecaprenyl-diphospho N-acetylglucosamine-N-acetylmannosaminuronate-N-acetamido-4,6-dideoxy-D-galactose [periplasm] | several | - | WP_008914125.1 | -
Enterobacterial common antigen polymerase (periplasm) | 2 Undecaprenyl-diphospho N-acetylglucosamine-N-acetylmannosaminuronate-N-acetamido-4,6-dideoxy-D-galactose -> (enterobacterial common antigen)x2 undecaprenyl-diphosphate + H+ + Undecaprenyl diphosphate | periplasm | - | WP_008914057.1 and WP_008914067.1 | -
Enterobacterial common antigen polymerase (periplasm) | (enterobacterial common antigen)x2 undecaprenyl-diphosphate + Undecaprenyl-diphospho N-acetylglucosamine-N-acetylmannosaminuronate-N-acetamido-4,6-dideoxy-D-galactose -> (enterobacterial common antigen)x3 undecaprenyl-diphosphate + H+ + Undecaprenyl diphosphate | periplasm | - | WP_008914057.1 and WP_008914067.1 | -
Enterobacterial common antigen polymerase (periplasm) | (enterobacterial common antigen)x3 undecaprenyl-diphosphate + Undecaprenyl-diphospho N-acetylglucosamine-N-acetylmannosaminuronate-N-acetamido-4,6-dideoxy-D-galactose -> (enterobacterial common antigen)x4 undecaprenyl-diphosphate + H+ + Undecaprenyl diphosphate | periplasm | - | WP_008914057.1 and WP_008914067.1 | -
Enterobacterial common antigen (x4) O-antigen ligase (periplasm) | Core oligosaccharide lipid A + (enterobacterial common antigen)x4 undecaprenyl-diphosphate -> (enterobacterial common antigen)x4 core oligosaccharide lipid A + H+ + Undecaprenyl diphosphate | periplasm | - | WP_008914162.1 | -
Enterobacterial common antigen (x4) core oligosaccharide lipid A transport via ABC system (periplasm to extracellular) | ATP [cytosol] + H2O [cytosol] + (enterobacterial common antigen)x4 core oligosaccharide lipid A [periplasm] -> ADP [cytosol] + H+ [cytosol] + Phosphate [cytosol] + (enterobacterial common antigen)x4 core oligosaccharide lipid A [extracellular space] | several | - | WP_008913930.1 and WP_008913931.1 and WP_008914679.1 and WP_008914680.1 and WP_008914681.1 | -
KDO(2)-lipid IV A transport via ABC system (periplasm to extracellular) | ATP [cytosol] + H2O [cytosol] + KDO(2)-lipid IV(A) [periplasm] -> ADP [cytosol] + H+ [cytosol] + Phosphate [cytosol] + KDO(2)-lipid IV(A) [extracellular space] | several | - | WP_008913930.1 and WP_008913931.1 and WP_008914679.1 and WP_008914680.1 and WP_008914681.1 | -
3-deoxy -D-manno-octulosonic -acid 8-phosphate synthase | D-Arabinose 5-phosphate + H2O + Phosphoenolpyruvate -> 3-Deoxy-D-manno-octulosonate 8-phosphate + Phosphate | cytosol | 2.5.1.55 | WP_008915594.1 | -
3-deoxy-manno-octulosonate-8-phosphatase | H2O + 3-Deoxy-D-manno-octulosonate 8-phosphate -> 3-Deoxy-D-manno-2-octulosonate + Phosphate | cytosol | 3.1.3.45 | WP_008914682.1 | -
3-deoxy-manno-octulosonate cytidylyltransferase | CTP + 3-Deoxy-D-manno-2-octulosonate -> CMP-3-deoxy-D-manno-octulosonate + Diphosphate | cytosol | 2.7.7.38 | WP_008915231.1 | -
3-deoxy-D-manno-octulosonic acid transferase | CMP-3-deoxy-D-manno-octulosonate + 2,3,2'3'-Tetrakis(beta-hydroxymyristoyl)-D-glucosaminyl-1,6-beta-D-glucosamine 1,4'-bisphosphate -> CMP + H+ + KDO-lipid IV(A) | cytosol | 2.4.99.12 | WP_008914154.1 | -
3-deoxy-D-manno-octulosonic acid transferase | CMP-3-deoxy-D-manno-octulosonate + KDO-lipid IV(A) -> CMP + H+ + KDO(2)-lipid IV(A) | cytosol | 2.4.99.13 | WP_008914154.1 | -
Endotoxin Synthesis (lauroyl transferase) | Dodecanoyl-ACP (n-C12:0ACP) + KDO(2)-lipid IV(A) -> Acyl carrier protein + KDO(2)-lipid IV(A) with laurate | cytosol | 2.3.1.241 | WP_008915310.1 | -
UDP-N-acetylglucosamine acyltransferase | (R)-3-Hydroxytetradecanoyl-[acyl-carrier protein] + UDP-N-acetyl-D-glucosamine <-> Acyl carrier protein + UDP-3-O-(3-hydroxytetradecanoyl)-N-acetylglucosamine | cytosol | 2.3.1.129 | WP_008916611.1 or (WP_008915944.1 and WP_008916611.1) | -
UDP-3-O-acetylglucosamine deacetylase | H2O + UDP-3-O-(3-hydroxytetradecanoyl)-N-acetylglucosamine -> Acetate + UDP-3-O-(3-hydroxytetradecanoyl)-D-glucosamine | cytosol | 3.5.1.108 | WP_008916386.1 | -
UDP-3-O-(3-hydroxymyristoyl)glucosamine acyltransferase | (R)-3-Hydroxytetradecanoyl-[acyl-carrier protein] + UDP-3-O-(3-hydroxytetradecanoyl)-D-glucosamine -> Acyl carrier protein + H+ + UDP-2,3-bis(3-hydroxytetradecanoyl)glucosamine | cytosol | 2.3.1.191 | WP_008916613.1 | -
Lipid A disaccaride synthase | 2,3-Bis(3-hydroxytetradecanoyl)-beta-D-glucosaminyl 1-phosphate + UDP-2,3-bis(3-hydroxytetradecanoyl)glucosamine -> H+ + Lipid A Disaccharide + UDP | cytosol | 2.4.1.182 | WP_008916610.1 | -
Tetraacyldisaccharide 4'kinase | ATP + Lipid A Disaccharide -> ADP + H+ + 2,3,2'3'-Tetrakis(beta-hydroxymyristoyl)-D-glucosaminyl-1,6-beta-D-glucosamine 1,4'-bisphosphate | cytosol | 2.7.1.130 | WP_008915228.1 | -
UDP-sugar hydrolase | H2O + UDP-2,3-bis(3-hydroxytetradecanoyl)glucosamine -> 2 H+ + 2,3-Bis(3-hydroxytetradecanoyl)-beta-D-glucosaminyl 1-phosphate + UMP | cytosol | 3.6.1.54 | - | -
Endotoxin Synthesis (myristoyl transferase) | KDO(2)-lipid IV(A) with laurate + Myristoyl-ACP (n-C14:0ACP) -> Acyl carrier protein + KDO(2)-lipid (A) | cytosol | 2.3.1.243 | WP_008915620.1 | -
Heptosyltransferase I (LPS core synthesis) | ADP-L-glycero-D-manno-heptose + KDO(2)-lipid (A) -> ADP + H+ + Heptosyl-kdo2-lipidA | cytosol | 2.4 | WP_008914152.1 | -
Heptosyltransferase II (LPS core synthesis) | ADP-L-glycero-D-manno-heptose + Heptosyl-kdo2-lipidA -> ADP + H+ + Heptosyl-heptosyl-kdo2-lipidA | cytosol | 2 | WP_043892622.1 | -
LPS heptose kinase I (LPS core synthesis) | ATP + Heptosyl-heptosyl-kdo2-lipidA -> ADP + H+ + Phospho-heptosyl-heptosyl-kdo2-lipidA | cytosol | - | WP_008914159.1 | -
Heptosyltransferase III (LPS core synthesis) | ADP-L-glycero-D-manno-heptose + Phospho-heptosyl-heptosyl-kdo2-lipidA -> ADP + H+ + Heptosyl-phospho-heptosyl-heptosyl-kdo2-lipidA | cytosol | - | WP_008914163.1 | -
LPS heptose kinase II (LPS core synthesis) | ATP + Heptosyl-phospho-heptosyl-heptosyl-kdo2-lipidA -> ADP + H+ + Phospho-heptosyl-phospho-heptosyl-heptosyl-kdo2-lipidA | cytosol | - | - | -
3-deoxy-D-manno-octulosonic acid transferase III (LPS core biosynthesis) | CMP-3-deoxy-D-manno-octulosonate + Phospho-heptosyl-phospho-heptosyl-heptosyl-kdo2-lipidA -> CMP + H+ + Kdo-phospho-heptosyl-phospho-heptosyl-heptosyl-kdo2-lipidA | cytosol | - | - | -
Rhamnosyltransferase I (LPS core biosynthesis) | DTDP-L-rhamnose + Kdo-phospho-heptosyl-phospho-heptosyl-heptosyl-kdo2-lipidA -> DTDP + H+ + Inner core oligosaccharide lipid A (E coli) | cytosol | - | - | -
Glucosyltransferase I (LPS core synthesis) | Inner core oligosaccharide lipid A (E coli) + UDPglucose -> Glucosyl-inner core oligosaccharide lipid A + H+ + UDP | cytosol | - | WP_008914160.1 | -
Galactosyltransferase I (LPS core synthesis) | Glucosyl-inner core oligosaccharide lipid A + UDPglucose -> Galactosyl-glucosyl-inner core oligosaccharide lipid A + H+ + UDP | cytosol | - | - | -
Glucosyltransferase II (LPS core synthesis) | Galactosyl-glucosyl-inner core oligosaccharide lipid A + UDPglucose -> Glucosyl-galactosyl-glucosyl-inner core oligosaccharide lipid A + H+ + UDP | cytosol | - | - | -
Glucosyltransferase III (LPS core synthesis) | Glucosyl-galactosyl-glucosyl-inner core oligosaccharide lipid A + UDPglucose -> Glucosyl-glucosyl-galactosyl-glucosyl-inner core oligosaccharide lipid A + H+ + UDP | cytosol | - | WP_083928960.1 | -
Heptosyltransferase IV (LPS core synthesis) | ADP-L-glycero-D-manno-heptose + Glucosyl-glucosyl-galactosyl-glucosyl-inner core oligosaccharide lipid A -> ADP + Core oligosaccharide lipid A + H+ | cytosol | 2.4.1.56 | WP_008914149.1 | -
Core oligosaccharide lipid A transport via ABC system (periplasm) | ATP [cytosol] + Core oligosaccharide lipid A [cytosol] + H2O [cytosol] -> ADP [cytosol] + H+ [cytosol] + Phosphate [cytosol] + Core oligosaccharide lipid A [periplasm] | several | - | WP_008915227.1 | -
Core oligosaccharide lipid A transport via ABC system (periplasm to extracellular) | ATP [cytosol] + H2O [cytosol] + Core oligosaccharide lipid A [periplasm] -> ADP [cytosol] + H+ [cytosol] + Phosphate [cytosol] + Core oligosaccharide lipid A [extracellular space] | several | - | WP_008913930.1 and WP_008913931.1 and WP_008914679.1 and WP_008914680.1 and WP_008914681.1 | -
Core oligosaccharide lipid A:hexadecanoate transferase (n-C16:0) (extracellular membrane) | Core oligosaccharide lipid A + H+ + Hexadecanoate (n-C16:0) -> H2O + Hepta-acylated core oligosaccharide lipid A (E. coli) | extracellular space | - | WP_008915894.1 | -
4-amino-4-deoxy-L-arabinotransferase (LPS lipid A modification, periplasmic face of membrane)) | Core oligosaccharide lipid A + Undecaprenyl phosphate-4-amino-4-deoxy-L-arabinose -> 4-Amino-4-deoxy-L-arabinose modified core oligosaccharide lipid A + Undecaprenyl phosphate | periplasm | - | WP_008915476.1 | -
Arabinose modified core oligosaccharide lipid A transport via ABC system (periplasm to extracellular) | ATP [cytosol] + H2O [cytosol] + 4-Amino-4-deoxy-L-arabinose modified core oligosaccharide lipid A [periplasm] -> ADP [cytosol] + H+ [cytosol] + Phosphate [cytosol] + 4-Amino-4-deoxy-L-arabinose modified core oligosaccharide lipid A [extracellular space] | several | - | WP_008913930.1 and WP_008913931.1 and WP_008914679.1 and WP_008914680.1 and WP_008914681.1 | -
Undecaprenyl phosphate transport (cytoplasm to periplasm) | Undecaprenyl phosphate [periplasm] -> Undecaprenyl phosphate [cytosol] | several | - | - | -
Undecaprenyl phosphate-L-Ara4FN transferase | Undecaprenyl phosphate + Uridine 5''-diphospho-{beta}-4-deoxy-4-formamido-L-arabinose -> Undecaprenyl phosphate-4-amino-4-formyl-L-arabinose + UDP | cytosol | - | WP_008915473.1 | -
Undecaprenyl phosphate-L-Ara4FN formylase | H2O + Undecaprenyl phosphate-4-amino-4-formyl-L-arabinose -> Formate + Undecaprenyl phosphate-4-amino-4-deoxy-L-arabinose | cytosol | - | WP_008915475.1 | -
Transport (cytoplasm to periplasm) | Undecaprenyl phosphate-4-amino-4-deoxy-L-arabinose [cytosol] -> Undecaprenyl phosphate-4-amino-4-deoxy-L-arabinose [periplasm] | several | - | WP_008915477.1 and WP_008915478.1 | -
Lipid A transport via ABC system (periplasm) | ATP [cytosol] + H2O [cytosol] + KDO(2)-lipid (A) [cytosol] -> ADP [cytosol] + H+ [cytosol] + Phosphate [cytosol] + KDO(2)-lipid (A) [periplasm] | several | - | WP_008915227.1 or WP_008916717.1 | -
Lipid A transport via ABC system (periplasm to extracellular) | ATP [cytosol] + H2O [cytosol] + KDO(2)-lipid (A) [periplasm] -> ADP [cytosol] + H+ [cytosol] + Phosphate [cytosol] + KDO(2)-lipid (A) [extracellular space] | several | - | WP_008913930.1 and WP_008913931.1 and WP_008914679.1 and WP_008914680.1 and WP_008914681.1 | -
Lipid A:hexadecanoate transferase (n-C16:0) (extracellular membrane) | H+ + Hexadecanoate (n-C16:0) + KDO(2)-lipid (A) -> H2O + Hepta-acylated KDO(2)-lipid (A) | extracellular space | - | WP_008915894.1 | -
Phosphoethanolamine transferase (c-C16:1) | KDO(2)-lipid (A) + Phosphatidylethanolamine (dioctadec-11-enoyl, n-C18:1) -> 1,2-Diacyl-sn-glycerol (dioctadec-11-enoyl, n-C18:1) + Phosphoethanolamine KDO(2)-lipid (A) | periplasm | - | WP_008916650.1 | -
Phosphoethanolamine lipid A transport via ABC system (periplasm to extracellular) | ATP [cytosol] + H2O [cytosol] + Phosphoethanolamine KDO(2)-lipid (A) [periplasm] -> ADP [cytosol] + H+ [cytosol] + Phosphate [cytosol] + Phosphoethanolamine KDO(2)-lipid (A) [extracellular space] | several | - | WP_008913930.1 and WP_008913931.1 and WP_008914679.1 and WP_008914680.1 and WP_008914681.1 | -
Endotoxin Synthesis (palmitoleoyl ACP) | Cis-hexadec-9-enoyl-[acyl-carrier protein] (n-C16:1) + KDO(2)-lipid IV(A) -> Acyl carrier protein + KDO(2)-lipid IV(A) with palmitoleoyl | cytosol | - | WP_008916053.1 | -
Endotoxin Synthesis (myristoyl transferase) | KDO(2)-lipid IV(A) with palmitoleoyl + Myristoyl-ACP (n-C14:0ACP) -> Acyl carrier protein + Cold adapted KDO(2)-lipid (A) | cytosol | - | WP_008915620.1 | -
Lipid (cold) A transport via ABC system (periplasm) | ATP [cytosol] + H2O [cytosol] + Cold adapted KDO(2)-lipid (A) [cytosol] -> ADP [cytosol] + H+ [cytosol] + Phosphate [cytosol] + Cold adapted KDO(2)-lipid (A) [periplasm] | several | - | WP_008915227.1 | -
Cold lipid A transport via ABC system (periplasm to extracellular) | ATP [cytosol] + H2O [cytosol] + Cold adapted KDO(2)-lipid (A) [periplasm] -> ADP [cytosol] + H+ [cytosol] + Phosphate [cytosol] + Cold adapted KDO(2)-lipid (A) [extracellular space] | several | - | WP_008913930.1 and WP_008913931.1 and WP_008914679.1 and WP_008914680.1 and WP_008914681.1 | -
Sedoheptulose 7-phosphate isomerase | Sedoheptulose 7-phosphate -> D-Glycero-D-manno-heptose 7-phosphate | cytosol | 5.3.1.28 | WP_008914493.1 or WP_008914705.1 or WP_008914952.1 | -
D-glycero-D-manno-heptose 7-phosphate kinase | ATP + D-Glycero-D-manno-heptose 7-phosphate -> ADP + D-Glycero-D-manno-heptose 1,7-bisphosphate + H+ | cytosol | - | WP_008914760.1 | -
D-glycero-D-manno-heptose 1,7-bisphosphate phosphatase | D-Glycero-D-manno-heptose 1,7-bisphosphate + H2O -> D-Glycero-D-manno-heptose 1-phosphate + Phosphate | cytosol | - | WP_008916597.1 | -
D-glycero-D-manno-hepose 1-phosphate adenyltransferase | ATP + D-Glycero-D-manno-heptose 1-phosphate + H+ -> ADP-D-glycero-D-manno-heptose + Diphosphate | cytosol | 2.7.7.70 | WP_008914760.1 | -
ADP-D-glycero-D-manno-heptose epimerase | ADP-D-glycero-D-manno-heptose -> ADP-L-glycero-D-manno-heptose | cytosol | 5.1.3.20 | WP_008914150.1 | -
UDP-glucuronate C-4'' decarboxylase | NAD+ + UDP-D-glucuronate -> CO2 + NADH + UDP-4-keto-pyranose | cytosol | 1.1.1.305 | WP_008915474.1 | -
UDP-4''-ketopentose:UDP-4-amino-4-deoxy-L-arabinose aminotransferase | L-Glutamate + UDP-4-keto-pyranose <-> 2-Oxoglutarate + Uridine 5''-diphospho-{beta}-4-deoxy-4-amino-L-arabinose | cytosol | 2.6.1.87 | WP_008915472.1 | -
UDP-L-Ara4N formyltransferase | 10-Formyltetrahydrofolate + Uridine 5''-diphospho-{beta}-4-deoxy-4-amino-L-arabinose -> H+ + 5,6,7,8-Tetrahydrofolate + Uridine 5''-diphospho-{beta}-4-deoxy-4-formamido-L-arabinose | cytosol | 2.1.2.13 | WP_008915474.1 | -

Subsystem: Lipopolysaccharide Biosynthesis / Recycling